Glutamate metabolism in Achromobacter xylosoxidans
Subsystem of Achromobacter xylosoxidans GCA_001558915.2 (cristalzucsd/Achromobacter_xylosoxidans), a genome-scale metabolic model of Achromobacter xylosoxidans. It holds 6 reactions and 12 genes.
The model file names no subsystems; reactions are grouped by the subsystem or pathway that their identifiers have in BiGG, VMH, KEGG or MetaCyc, so a group may be only a fragment of its pathway.

reaction | equation | compartment | EC | gene rule | PMID
Glutaminase | H2O + L-Glutamine => Ammonium + L-Glutamate | periplasm | 6.3.5.2, 4.3.3.6, 6.3.5.5, 1.4.7.1, 6.3.5.4, 3.5.1.2, 6.3.4.2, 1.4.1.13, 3.5.1.38 | (G_AVC42506__46__1 and G_AVC42505__46__1) or G_AMG45545__46__1 or G_AMG47711__46__1 or G_AVC42906__46__1 or G_AMG45370__46__1 or G_AMG45369__46__2 or G_AMG44929__46__1 | -
Glutaminase | L-Glutamine + H2O => Ammonium + L-Glutamate | cytoplasm | 6.3.5.2, 4.3.3.6, 6.3.5.5, 1.4.7.1, 6.3.5.4, 3.5.1.2, 6.3.4.2, 1.4.1.13, 3.5.1.38 | (G_AVC42506__46__1 and G_AVC42505__46__1) or G_AMG45545__46__1 or G_AMG47711__46__1 or G_AVC42906__46__1 or G_AMG45370__46__1 or G_AMG45369__46__2 or G_AMG44929__46__1 | -
Glutamate Decarboxylase | H+ + L-Glutamate => 4-Aminobutanoate + CO2 | cytoplasm | 4.1.1.15 | G_AVC43161__46__1 | -
Glutamate dehydrogenase (NADP) | NADP+ + L-Glutamate + H2O <=> 2-Oxoglutarate + H+ + Ammonium + NADPH | cytoplasm | 1.4.1.13, 1.4.1.3, 1.4.1.4 | G_AMG44461__46__1 or G_AMG48193__46__1 or (G_AVC42506__46__1 and G_AVC42505__46__1) | -
Glutamate synthase (NADPH) | 2-Oxoglutarate + H+ + L-Glutamine + NADPH => NADP+ + 2 L-Glutamate | cytoplasm | 1.4.1.13 | G_AVC42506__46__1 and G_AVC42505__46__1 | -
Glutamine synthetase | Ammonium + ATP + L-Glutamate => H+ + ADP + Phosphate + L-Glutamine | cytoplasm | 6.3.1.2 | G_AMG46640__46__1 | -

Genes: G_AVC42506__46__1, G_AVC42505__46__1, G_AMG45545__46__1, G_AMG47711__46__1, G_AVC42906__46__1, G_AMG45370__46__1, G_AMG45369__46__2, G_AMG44929__46__1, G_AVC43161__46__1, G_AMG44461__46__1, G_AMG48193__46__1, G_AMG46640__46__1